ABC transporters - Porphyromonas gingivalis ATCC 33277
KEGG pathway pgn02010
Organism: Porphyromonas gingivalis ATCC 33277 (Prokaryotes > Bacteria > Bacteroidota > Porphyromonas)
Genes are placed on KEGG's reference pathway by orthology. The organism may not use every step.
Class: Environmental Information Processing > Membrane transport

## Interactions and regulation (reference wiring, genes placed by orthology)
- Lipoprotein is linked to PGN_0420 [lolD] (relation type not given).
- Lipopolysaccharide is linked to the complex of PGN_0669 [lptB] + PGN_1471 [lptG] + PGN_0642 [lptF] (relation type not given).
- L-Valine/L-Leucine/L-Isoleucine is linked to the complex of PGN_1329 [livF] + PGN_1330 [livG] + PGN_1324 [livM] + PGN_1325 [livH] + PGN_1328 [livK] (relation type not given).
- Phospholipid is linked to the complex of PGN_1318 [mlaF] + PGN_1320 [mlaE] + PGN_1304 [mlaD] (relation type not given).
- Zinc cation is linked to the complex of PGN_1700 [znuC] + PGN_1876 [znuB] + PGN_1699 [znuA] (relation type not given).

## Genes
- PGN_1330: branched-chain amino acid transport system ATP-binding protein [K01995]
- PGN_1329: branched-chain amino acid transport system ATP-binding protein [K01996]
- PGN_1325: branched-chain amino acid transport system permease protein [K01997]
- PGN_1324: branched-chain amino acid transport system permease protein [K01998]
- PGN_1328: branched-chain amino acid transport system substrate-binding protein [K01999]
- PGN_1318: phospholipid/cholesterol/gamma-HCH transport system ATP-binding protein [K02065]
- PGN_1320: phospholipid/cholesterol/gamma-HCH transport system permease protein [K02066]
- PGN_1304: phospholipid/cholesterol/gamma-HCH transport system substrate-binding protein [K02067]
- PGN_0669: ABC transporter ATP-binding protein [K06861; EC 7.5.2.5]
- PGN_0642: lipopolysaccharide export system permease protein [K07091]
- PGN_0420: lipoprotein-releasing system ATP-binding protein [K09810; EC 7.6.2.-]
- PGN_0573: cell division transport system permease protein [K09811]
- PGN_0097: cell division transport system ATP-binding protein [K09812]
- PGN_1699: zinc transport system substrate-binding protein [K09815]
- PGN_1876: zinc transport system permease protein [K09816]
- PGN_1700: probable metal uptake system ABC transporter ATP-binding protein [K09817; EC 7.2.2.20]
- PGN_0398: ABC transporter ATP-binding protein MsbA family [K11085; EC 7.5.2.6]
- PGN_1471: lipopolysaccharide export system permease protein [K11720]
